Cardiolipin Biosynthesis CL(18:0/18:3(6Z,9Z,12Z)/20:3(8Z,11Z,14Z)/20:4(5Z,8Z,11Z,14Z)) (SMP0084649, PW085667)

Organism: Caenorhabditis elegans
Category: Metabolite Pathway / Metabolic

Steps
1. NADH + Dihydroxyacetone phosphate + Hydrogen Ion => NAD + Glycerol 3-phosphate; catalysed by Glycerol-3-phosphate dehydrogenase [NAD(+)], cytoplasmic (gpdh-2)
2. Stearoyl-CoA + Glycerol 3-phosphate => Coenzyme A + LPA(18:0/0:0); catalysed by Probable glycerol-3-phosphate acyltransferase, mitochondrial (acl-6)
3. LPA(18:0/0:0) + gamma-Linolenoyl-CoA => Coenzyme A + PA(18:0/18:3(6Z,9Z,12Z)); catalysed by Putative 1-acyl-sn-glycerol-3-phosphate acyltransferase acl-1 (acl-1)
4. Transport: PA(18:0/18:3(6Z,9Z,12Z)) [Mitochondrial Outer Membrane] => PA(18:0/18:3(6Z,9Z,12Z)) [Mitochondrial Inner Membrane]
5. PA(18:0/18:3(6Z,9Z,12Z)) + Cytidine triphosphate => CDP-DG(18:0/18:3(6Z,9Z,12Z)) + Pyrophosphate; catalysed by Phosphatidate cytidylyltransferase (cdgs-1); EC 2.7.7.41
6. CDP-DG(18:0/18:3(6Z,9Z,12Z)) + Glycerol 3-phosphate => Cytidine monophosphate + PGP(18:0/18:3(6Z,9Z,12Z)); catalysed by CDP-diacylglycerol--glycerol-3-phosphate 3-phosphatidyltransferase (pgs-1); EC 2.7.8.5
7. Water + PGP(18:0/18:3(6Z,9Z,12Z)) => Phosphate + PG(18:0/18:3(6Z,9Z,12Z)); catalysed by Uncharacterized protein (F13D11.3)
8. CDP-DG(20:3(8Z,11Z,14Z)/20:4(5Z,8Z,11Z,14Z)) + PG(18:0/18:3(6Z,9Z,12Z)) => Cytidine monophosphate + CL(18:0/18:3(6Z,9Z,12Z)/20:3(8Z,11Z,14Z)/20:4(5Z,8Z,11Z,14Z)); catalysed by Probable cardiolipin synthase (CMP-forming) (crls-1)

Linked pathways
Glycolysis via Dihydroxyacetone phosphate

Proteins
Probable glycerol-3-phosphate dehydrogenase 2 (gpdh-2, P34517); Probable cardiolipin synthase (CMP-forming) (crls-1, O01916); Uncharacterized protein (F13D11.3, Q19388); CDP-diacylglycerol--glycerol-3-phosphate 3-phosphatidyltransferase (pgs-1, Q9BL79); Phosphatidate cytidylyltransferase (cdgs-1, P53439); Putative 1-acyl-sn-glycerol-3-phosphate acyltransferase acl-1 (acl-1, Q93841); Probable glycerol-3-phosphate acyltransferase, mitochondrial (acl-6, Q22949)

Metabolites
CDP-DG(18:0/18:3(6Z,9Z,12Z)); CDP-DG(20:3(8Z,11Z,14Z)/20:4(5Z,8Z,11Z,14Z)); CL(18:0/18:3(6Z,9Z,12Z)/20:3(8Z,11Z,14Z)/20:4(5Z,8Z,11Z,14Z)); Coenzyme A; Cytidine monophosphate; Cytidine triphosphate; Dihydroxyacetone phosphate; Glycerol 3-phosphate; Hydrogen Ion; LPA(18:0/0:0); NAD; NADH; PA(18:0/18:3(6Z,9Z,12Z)); PG(18:0/18:3(6Z,9Z,12Z)); PGP(18:0/18:3(6Z,9Z,12Z)); Phosphate; Pyrophosphate; Stearoyl-CoA; Water; gamma-Linolenoyl-CoA

Summary
Cardiolipin (CL) is an important component of the inner mitochondrial membrane where it constitutes about 20% of the total lipid composition. It is essential for the optimal function of numerous enzymes that are involved in mitochondrial energy metabolism (Wikipedia). Cardiolipin biosynthesis occurs mainly in the mitochondria, but there also exists an alternative synthesis route for CDP-diacylglycerol that takes place in the endoplasmic reticulum. This second route may supplement this pathway. All membrane-localized enzymes are coloured dark green in the image. First, dihydroxyacetone phosphate (or glycerone phosphate) from glycolysis is used by the cytosolic enzyme glycerol-3-phosphate dehydrogenase [NAD(+)] to synthesize sn-glycerol 3-phosphate. Second, the mitochondrial outer membrane enzyme glycerol-3-phosphate acyltransferase esterifies an acyl-group to the sn-1 position of sn-glycerol 3-phosphate to form 1-acyl-sn-glycerol 3-phosphate (lysophosphatidic acid or LPA). Third, the enzyme 1-acyl-sn-glycerol-3-phosphate acyltransferase converts LPA into phosphatidic acid (PA or 1,2-diacyl-sn-glycerol 3-phosphate) by esterifying an acyl-group to the sn-2 position of the glycerol backbone. PA is then transferred to the inner mitochondrial membrane to continue cardiolipin synthesis. Fourth, magnesium-dependent phosphatidate cytidylyltransferase catalyzes the conversion of PA into CDP-diacylglycerol. Fifth, CDP-diacylglycerol--glycerol-3-phosphate 3-phosphatidyltransferase synthesizes phosphatidylglycerophosphate (PGP). Sixth, phosphatidylglycerophosphatase and protein-tyrosine phosphatase dephosphorylates PGP to form phosphatidylglycerol (PG). Last, cardiolipin synthase catalyzes the synthesis of cardiolipin by transferring a phosphatidyl group from a second CDP-diacylglycerol to PG.

References
PMID 22409430, PMID 28978773, PMID 26121959, PMID 7906398, PMID 9851916, PMID 24449268